Organism: Bos taurus
Category: Metabolite Pathway / Metabolic
Propagated by homology from SMP0022259

## Summary
A triglyceride (TG, triacylglycerol, TAG, or triacylglyceride) is an ester derived from glycerol and three fatty acids. Triglycerides are the main constituents of body fat in humans and other animals, as well as vegetable fat. They are also present in the blood to enable the bidirectional transference of adipose fat and blood glucose from the liver, and are a major component of human skin oils. (Wikipedia) De novo biosynthesis of triglycerides is also known as the phosphatidic acid pathway, and it is mainly associated with the liver and adipose tissue. All membrane-localized enzymes are coloured dark green in the image. First, dihydroxyacetone phosphate (or glycerone phosphate) from glycolysis is used by the cytosolic enzyme glycerol-3-phosphate dehydrogenase [NAD(+)] to synthesize sn-glycerol 3-phosphate. Second, the mitochondrial outer membrane enzyme glycerol-3-phosphate acyltransferase esterifies an acyl-group to the sn-1 position of sn-glycerol 3-phosphate to form 1-acyl-sn-glycerol 3-phosphate (lysophosphatidic acid or LPA). The next three steps are localized to the endoplasmic reticulum membrane. The enzyme 1-acyl-sn-glycerol-3-phosphate acyltransferase converts LPA into phosphatidic acid (1,2-diacyl-sn-glycerol 3-phosphate) by esterifying an acyl-group to the sn-2 position of the glycerol backbone. Next, magnesium-dependent phosphatidate phosphatase catalyzes the conversion of phosphatidic acid into diacylglycerol. Last, the enzyme diacylglycerol O-acyltransferase synthesizes triacylglycerol from diacylglycerol and a fatty acyl-CoA.

## Proteins
Glycerol-3-phosphate dehydrogenase [NAD(+)], cytoplasmic (GPD1, Q5EA88)

## Metabolites
Coenzyme A; DG(18:1(9Z)/14:1(9Z)/0:0); Dihydroxyacetone phosphate; Eicosatetraenoyl-CoA; Glycerol 3-phosphate; Hydrogen Ion; LysoPA(18:1(9Z)/0:0); Myristoleoyl-CoA; NAD; NADH; Oleoyl-CoA; PA(18:1(9Z)/14:1(9Z)); Phosphate; TG(18:1(9Z)/14:1(9Z)/20:4(8Z,11Z,14Z,17Z)); Water

## Reactions among these elements
1. Dihydroxyacetone phosphate + NADH => Glycerol 3-phosphate + NAD; enzyme: Glycerol-3-phosphate dehydrogenase [NAD(+)], cytoplasmic (GPD1)
2. Oleoyl-CoA + Glycerol 3-phosphate => Coenzyme A + LysoPA(18:1(9Z)/0:0); enzyme: Glycerol-3-phosphate acyltransferase (GNPAT), glycerol-3-phosphate acyltransferase
3. LysoPA(18:1(9Z)/0:0) + Myristoleoyl-CoA => Coenzyme A + PA(18:1(9Z)/14:1(9Z)); enzyme: 1-Acyl-sn-glycerol-3-phosphate acyltransferase
4. PA(18:1(9Z)/14:1(9Z)) + Water => DG(18:1(9Z)/14:1(9Z)/0:0) + Phosphate; enzyme: Phosphatidate phosphatase
5. DG(18:1(9Z)/14:1(9Z)/0:0) + Eicosatetraenoyl-CoA => TG(18:1(9Z)/14:1(9Z)/20:4(8Z,11Z,14Z,17Z)) + Coenzyme A; enzyme: Diacylglycerol O-acyltransferase

## References
PMID 16305752, PMID 16276094, PMID 11860120, PMID 19393038, PMID 11827942, PMID 12077321

Pathway: De Novo Triacylglycerol Biosynthesis TG(18:1(9Z)/14:1(9Z)/20:4(8Z,11Z,14Z,17Z)) (SMP0155082)